One subsystem of Path2Models BMID000000141661, a genome-scale metabolic model of Yersinia pseudotuberculosis serotype I (strain IP32953): 19 reactions and 15 genes.
The model assigns no subsystems; reactions are grouped by the KEGG pathway of their KEGG reaction, so a group may be only a fragment of its pathway. Arrows are two-way because the pipeline did not curate directions.

- H(+) + hydrogen peroxide + Iminoaspartate ⇌ dioxygen + L-aspartate(1-) in the intracellular. L-aspartate:oxygen oxidoreductase (EC 1.4.3.16), encoded by YPTB2898.
- H(+) + H(+) + Iminoaspartate + NADPH ⇌ L-aspartate(1-) + NADP(+) in the intracellular. L-aspartate:NADP+ oxidoreductase (deaminating) (EC 1.4.1.21), encoded by YPTB2898.
- H(+) + H(+) + NADH(2-) + Iminoaspartate ⇌ L-aspartate(1-) + NAD(+) in the intracellular. L-aspartate:NAD+ oxidoreductase (deaminating) (EC 1.4.1.21), encoded by YPTB2898.
- H2O + ATP + deamido-NAD(2-) + L-glutamine zwitterion ⇌ H(+) + diphosphate(3-) + AMP + NAD(+) + L-glutamate in the intracellular. Deamido-NAD+:L-glutamine amido-ligase (AMP-forming) (EC 6.3.1.5, 6.3.5.1), encoded by YPTB2873.
- H2O + NAD(+) ⇌ 2 H(+) + AMP + beta-nicotinamide D-ribonucleotide in the intracellular. NAD+ phosphohydrolase (EC 3.6.1.22, 3.6.1.9, 6.5.1.2), encoded by YPTB0292.
- H(+) + ATP + beta-nicotinamide D-ribonucleotide ⇌ diphosphate(3-) + NAD(+) in the intracellular. ATP:nicotinamide-nucleotide adenylyltransferase (EC 2.7.7.1, 2.7.7.18), encoded by YPTB1100.
- H(+) + NADP(+) + ADP ⇌ ATP + NAD(+) in the intracellular. ATP:NAD+ 2'-phosphotransferase (EC 2.7.1.23), encoded by YPTB1140 or YPTB0121 or YPTB2224 or YPTB2225.
- NADPH + NAD(+) ⇌ NADH(2-) + NADP(+) in the intracellular. NADPH:NAD+ oxidoreductase (EC 1.6.1.1, 1.6.1.2), encoded by YPTB0121 or YPTB2224 or YPTB2225 or YPTB1140.
- H(+) + diphosphate(3-) + AMP + NAD(+) ⇌ NH4(+) + ATP + deamido-NAD(2-) in the intracellular. deamido-NAD+:ammonia ligase (AMP-forming) (EC 6.3.1.5, 6.3.5.1), encoded by YPTB2873.
- H2O + deamido-NAD(2-) ⇌ 2 H(+) + AMP + nicotinate beta-D-ribonucleotide in the intracellular. Deamino-NAD+ nucleotidohydrolase (EC 3.6.1.22, 3.6.1.9), encoded by YPTB0292.
- 2 H(+) + 5-phosphoribosyl diphosphate + quinolinate(2-) ⇌ diphosphate(3-) + CO(2) + nicotinate beta-D-ribonucleotide in the intracellular. Nicotinate-nucleotide:pyrophosphate phosphoribosyltransferase (carboxylating) (EC 2.4.2.19), encoded by YPTB0708.
- nicotinate beta-D-ribonucleotide + H2O ⇌ beta-D-ribosylnicotinate + phosphate in the intracellular. Nicotinate D-ribonucleotide phosphohydrolase (EC 3.1.3.5), encoded by YPTB0773 or YPTB2590.
- H(+) + nicotinate + alpha-D-ribose 1-phosphate(2-) ⇌ beta-D-ribosylnicotinate + phosphate in the intracellular. Nicotinate D-ribonucleoside:orthophosphate ribosyltransferase (EC 2.4.2.1), encoded by YPTB0584.
- H(+) + nicotinate beta-D-ribonucleotide + ATP ⇌ diphosphate(3-) + deamido-NAD(2-) in the intracellular. ATP:nicotinamide-nucleotide adenylyltransferase (EC 2.7.7.1, 2.7.7.18), encoded by YPTB1100.
- H(+) + nicotinate + 5-phosphoribosyl diphosphate ⇌ diphosphate(3-) + nicotinate beta-D-ribonucleotide in the intracellular. Nicotinate D-ribonucleotide:diphosphate phosphoribosyltransferase (EC 2.4.2.11), encoded by YPTB1437.
- H2O + nicotinamide ⇌ NH4(+) + nicotinate in the intracellular. Nicotinamide amidohydrolase (EC 3.5.1.19), encoded by YPTB2086.
- H2O + beta-nicotinamide D-ribonucleotide ⇌ beta-nicotinamide D-riboside + phosphate in the intracellular. Nicotinamide ribonucleotide phosphohydrolase (EC 3.1.3.5), encoded by YPTB0773 or YPTB2590.
- H(+) + nicotinamide + alpha-D-ribose 1-phosphate(2-) ⇌ beta-nicotinamide D-riboside + phosphate in the intracellular. N-Ribosylnicotinamide:orthophosphate ribosyltransferase (EC 2.4.2.1), encoded by YPTB0584.
- Iminoaspartate + glycerone phosphate ⇌ 2 H2O + quinolinate(2-) + phosphate in the intracellular. glycerone phosphate:iminosuccinate alkyltransferase (cyclizing) (EC 2.5.1.72), encoded by YPTB1162.

Subsystem: Nicotinate and nicotinamide metabolism